Path2Models BMID000000140804: Pantothenate and CoA biosynthesis
Organism: Jonesia denitrificans (strain ATCC 14870 / DSM 20603 / CIP 55134)
20 reactions and 29 genes.
The model assigns no subsystems; reactions are grouped by the KEGG pathway of their KEGG reaction, so a group may be only a fragment of its pathway. Arrows are two-way because the pipeline did not curate directions.

reaction | equation | compartment | EC | gene rule | PMID
MNXR392_i: pyruvate:pyruvate acetaldehydetransferase (decarboxylating) | H(+) + 2 pyruvate <-> CO(2) + 2-acetyllactate | intracellular | 2.2.1.6, 4.1.3.18 | Jden_1709 or Jden_1710 or MetaCyc_GH77_1762_MONOMER or MetaCyc_GH77_1763_MONOMER | -
MNXR3145_i: 2,3-Dihydroxy-3-methylbutanoate:NADP+ oxidoreductase (isomerizing) | H(+) + 2-acetyllactate + NADPH <-> NADP(+) + 2,3-dihydroxy-3-methylbutanoate | intracellular | 1.1.1.86 | Jden_1708 or MetaCyc_GH77_1761_MONOMER | -
MNXR1535_i: 2,3-Dihydroxy-3-methylbutanoate hydro-lyase | 2,3-dihydroxy-3-methylbutanoate <-> H2O + 3-methyl-2-oxobutanoate | intracellular | 4.2.1.9 | Jden_1711 or Jden_1936 or MetaCyc_GH77_1764_MONOMER or MetaCyc_GH77_1995_MONOMER | -
MNXR32586_i: L-Valine:2-oxoglutarate aminotransferase | 3-methyl-2-oxobutanoate + L-glutamate <-> L-valine zwitterion + 2-oxoglutarate | intracellular | 2.6.1.42, 2.6.1.6 | Jden_1383 or Jden_1703 or MetaCyc_GH77_1756_MONOMER | -
MNXR3626_i: 5,10-Methylenetetrahydrofolate:3-methyl-2-oxobutanoate hydroxymethyltransferase | (6R)-5,10-methylenetetrahydrofolate + H2O + 3-methyl-2-oxobutanoate <-> (6S)-5,6,7,8-tetrahydrofolate + 2-dehydropantoate | intracellular | 2.1.2.11 | Jden_1489 or MetaCyc_GH77_1533_MONOMER | -
MNXR1788_i: (R)-Pantoate:NADP+ 2-oxidoreductase | H(+) + NADPH + 2-dehydropantoate <-> NADP(+) + (R)-pantoate | intracellular | 1.1.1.169 | - | -
MNXR4088_i: (R)-Pantoate:beta-alanine ligase (AMP-forming) | H(+) + diphosphate(3-) + AMP + (R)-pantothenate <-> beta-alanine zwitterion + ATP + (R)-pantoate | intracellular | 6.3.2.1 | Jden_2096 or MetaCyc_GH77_2158_MONOMER | -
MNXR855_i: L-aspartate 1-carboxy-lyase (beta-alanine-forming) | H(+) + L-aspartate(1-) <-> CO(2) + beta-alanine zwitterion | intracellular | 4.1.1.11, 4.1.1.15 | Jden_2095 or MetaCyc_GH77_2157_MONOMER | -
MNXR6078_i: Pantothenate amidohydrolase | H2O + (R)-pantothenate <-> beta-alanine zwitterion + (R)-pantoate | intracellular | 3.5.1.22 | Jden_2096 | -
MNXR4382_i: N-[(R)-4'-Phosphopantothenoyl]-L-cysteine carboxy-lyase | H(+) + N-[(R)-4-phosphonatopantothenoyl]-L-cysteinate <-> CO(2) + D-pantetheine 4'-phosphate | intracellular | 4.1.1.36 | Jden_1316 or MetaCyc_GH77_1355_MONOMER | -
MNXR5843_i: ATP:pantothenate 4'-phosphotransferase | H(+) + D-pantetheine 4'-phosphate + ADP <-> pantetheine + ATP | intracellular | 2.7.1.33, 2.7.1.34 | Jden_0622 | -
MNXR4514_i: ATP:pantetheine-4'-phosphate adenylyltransferase | H(+) + ATP + D-pantetheine 4'-phosphate <-> diphosphate(3-) + 3'-dephospho-CoA(2-) | intracellular | 2.7.7.3 | Jden_1671 or MetaCyc_GH77_1721_MONOMER | -
MNXR1772_i: ATP:dephospho-CoA 3'-phosphotransferase | H(+) + CoA + ADP <-> ATP + 3'-dephospho-CoA(2-) | intracellular | 2.7.1.24 | Jden_1232 or MetaCyc_GH77_1270_MONOMER | -
MNXR1773_i: Dephospho-CoA nucleotidohydrolase | H2O + 3'-dephospho-CoA(2-) <-> 2 H(+) + AMP + D-pantetheine 4'-phosphate | intracellular | 3.6.1.9 | Jden_1671 | -
MNXR35616_i: [Acyl-carrier-protein] 4'-pantetheine-phosphohydrolase | H2O + holo-[acyl-carrier protein] <-> apo-[acyl-carrier protein] + D-pantetheine 4'-phosphate | intracellular | 3.1.4.14 | - | -
MNXR35618_i: CoA:apo-[acyl-carrier-protein] pantetheinephosphotransferase | CoA + apo-[acyl-carrier protein] <-> adenosine 3',5'-bisphosphate + holo-[acyl-carrier protein] | intracellular | 2.7.8.-, 2.7.8.7 | Jden_0624 or MetaCyc_GH77_642_MONOMER | -
MNXR4401_i: (R)-4'-Phosphopantothenate:L-cysteine ligase | H(+) + diphosphate(3-) + AMP + N-[(R)-4-phosphonatopantothenoyl]-L-cysteinate <-> ATP + (R)-4'-phosphopantothenate + L-cysteine zwitterion | intracellular | 6.3.2.5 | Jden_1316 | -
MNXR4400_i: (R)-4'-Phosphopantothenate:L-cysteine ligase | (R)-4'-phosphopantothenate + L-cysteine zwitterion + CTP(3-) <-> H(+) + diphosphate(3-) + CMP + N-[(R)-4-phosphonatopantothenoyl]-L-cysteinate | intracellular | 6.3.2.5 | Jden_1316 or MetaCyc_GH77_1355_MONOMER | -
MNXR15661_i: ATP:pantothenate 4'-phosphotransferase | H(+) + N-[(R)-4-phosphonatopantothenoyl]-L-cysteinate + ADP <-> ATP + N-[(R)-pantothenoyl]-L-cysteinate | intracellular | 2.7.1.33 | Jden_0622 | -
MNXR4362_i: ATP:pantothenate 4'-phosphotransferase | H(+) + (R)-4'-phosphopantothenate + ADP <-> ATP + (R)-pantothenate | intracellular | 2.7.1.33 | Jden_0622 or MetaCyc_GH77_640_MONOMER | -